KBase model GCF_000092225.1: Glyoxylate and dicarboxylate metabolism
Organism: Tsukamurella paurometabola DSM 20162
8 reactions and 18 genes.
The model file names no subsystems; reactions are grouped by the subsystem or pathway that their identifiers have in BiGG, VMH, KEGG or MetaCyc, so a group may be only a fragment of its pathway.

1. isocitrate glyoxylate-lyase (succinate-forming), EC 4.1.3.1
   Isocitrate <-> Succinate + Glyoxalate  (cytosol)
   Genes: TPAU_RS18345

2. aldehyde dehydrogenase (glyoxylate, NAD)
   H2O + NAD + Glyoxalate <-> NADH + 2 H+ + Oxalate  (cytosol)
   Genes: TPAU_RS19750 and TPAU_RS01875 and TPAU_RS00590 and TPAU_RS14435 and TPAU_RS20295 and TPAU_RS20935 and TPAU_RS12795

3. 4-hydroxy-2-oxoglutarate glyoxylate-lyase (pyruvate-forming), EC 4.1.3.16, 4.1.3.42
   4-Hydroxy-2-oxoglutarate <-> Pyruvate + Glyoxalate  (cytosol)
   Genes: TPAU_RS21035 and TPAU_RS15040

4. hydrogen-peroxide:hydrogen-peroxide oxidoreductase, EC 1.11.1.21, 1.11.1.6
   2 H2O2 -> 2 H2O + O2  (cytosol)
   Genes: TPAU_RS11350 and TPAU_RS02190

5. 10-Formyltetrahydrofolate amidohydrolase, EC 3.5.1.10
   H2O + 10-Formyltetrahydrofolate -> Formate + H+ + Tetrahydrofolate  (cytosol)
   Genes: TPAU_RS18275

6. Formate:NAD+ oxidoreductase, EC 1.17.1.9, 1.2.1.2
   NAD + Formate -> NADH + CO2  (cytosol)
   Genes: TPAU_RS11730 or TPAU_RS16000 or TPAU_RS11735

7. glycolaldehyde:NAD+ oxidoreductase, EC 1.2.1.21
   H2O + NAD + Glycolaldehyde -> NADH + 2 H+ + Glycolate  (cytosol)

8. Glycolate:oxygen 2-oxidoreductase, EC 1.1.3.15
   O2 + Glycolate -> H2O2 + Glyoxalate  (cytosol)
   Genes: TPAU_RS15390 or TPAU_RS00895